EMBL GEMs Comamonas aquatica CJG: Nucleotides and nucleic acids
Organism: Comamonas aquatica CJG
3 reactions and 1 gene.
The model file names no subsystems; reactions are grouped by the subsystem or pathway that their identifiers have in BiGG, VMH, KEGG or MetaCyc, so a group may be only a fragment of its pathway.

1. Deoxycytidine kinase (ADADir), EC 2.7.1.145, 2.7.1.213, 2.7.1.74
   ATP + Deoxycytidine -> ADP + DCMP + H+  (cytosol)

2. Deoxyinosine kinase (DINSK)
   ATP + Deoxyinosine -> ADP + DIMP  (cytosol)

3. Uricase (URIC), EC 1.7.3.3
   2 H2O + O2 + Urate -> Allantoin + CO2 + Hydrogen peroxide  (cytosol)
   Genes: uraH